One subsystem of Path2Models BMID000000141324, a genome-scale metabolic model of Salmonella paratyphi A (strain AKU_12601): 23 reactions and 53 genes.
The model assigns no subsystems; reactions are grouped by the KEGG pathway of their KEGG reaction, so a group may be only a fragment of its pathway. Arrows are two-way because the pipeline did not curate directions.

- H(+) + phosphate + L-selenocysteinyl-tRNA(Sec) ⇌ selenophosphate + L-seryl-tRNA(Sec) in the intracellular. selenophosphate:L-seryl-tRNASec selenium transferase (EC 2.9.1.1), encoded by SSPA3300 or SSPA3380 or SSPA3944 or MetaCyc_GH9O_4565_MONOMER.
- H(+) + ATP + L-serine + tRNA(Sec) ⇌ diphosphate(3-) + AMP + L-seryl-tRNA(Sec) in the intracellular. L-serine:tRNASec ligase (AMP-forming) (EC 6.1.1.11), encoded by SSPA1707 or MetaCyc_GH9O_2555_MONOMER.
- ATP + L-glutamate + tRNA(Glu) ⇌ diphosphate(3-) + AMP + L-glutamyl-tRNA(Glu) in the intracellular. L-glutamate:tRNA(Glu) ligase (AMP-forming) (EC 6.1.1.17, 6.1.1.24), encoded by SSPA0415 or MetaCyc_GH9O_541_MONOMER.
- H(+) + diphosphate(3-) + AMP + L-isoleucyl-tRNA(Ile) ⇌ L-isoleucine zwitterion + ATP + tRNA(Ile) in the intracellular. L-Isoleucine:tRNA(Ile) ligase (AMP-forming) (EC 6.1.1.5), encoded by SSPA0043 or MetaCyc_GH9O_55_MONOMER.
- H(+) + diphosphate(3-) + AMP + Asn-tRNA(Asn) ⇌ L-asparagine zwitterion + ATP + tRNA(Asn) in the intracellular. L-Asparagine:tRNA(Asn) ligase (AMP-forming) (EC 6.1.1.22), encoded by SSPA1671 or MetaCyc_GH9O_2508_MONOMER.
- H(+) + diphosphate(3-) + AMP + L-histidyl-tRNA(His) ⇌ L-histidine zwitterion + ATP + tRNA(His) in the intracellular. L-Histidine:tRNA(His) ligase (AMP-forming) (EC 6.1.1.21), encoded by SSPA0325 or MetaCyc_GH9O_417_MONOMER.
- H(+) + diphosphate(3-) + AMP + L-phenylalanyl-tRNA(Phe) ⇌ ATP + tRNA(Phe) + L-phenylalanine in the intracellular. L-Phenylalanine:tRNA(Ala) ligase (AMP-forming) (EC 6.1.1.20), encoded by SSPA1397 or SSPA1398 or MetaCyc_GH9O_1996_MONOMER or MetaCyc_GH9O_1997_MONOMER.
- 2 H(+) + diphosphate(3-) + AMP + Arg-tRNA(Arg) ⇌ ATP + L-argininium(1+) + tRNA(Arg) in the intracellular. L-Arginine:tRNA(Arg) ligase (AMP-forming) (EC 6.1.1.19), encoded by SSPA0894 or MetaCyc_GH9O_1251_MONOMER.
- H(+) + diphosphate(3-) + AMP + Gln-tRNA(Gln) ⇌ ATP + L-glutamine zwitterion + tRNA(Gln) in the intracellular. L-Glutamine:tRNA(Gln) ligase (AMP-forming) (EC 6.1.1.18), encoded by SSPA1916 or MetaCyc_GH9O_2852_MONOMER.
- H(+) + ATP + L-cysteine zwitterion + tRNA(Cys) ⇌ diphosphate(3-) + AMP + L-cysteinyl-tRNA(Cys) in the intracellular. L-Cysteine:tRNA(Cys) ligase (AMP-forming) (EC 6.1.1.16), encoded by SSPA2032 or MetaCyc_GH9O_3020_MONOMER.
- H(+) + diphosphate(3-) + AMP + glycyl-tRNA(Gly) ⇌ glycine + ATP + tRNA(Gly) in the intracellular. glycine:tRNA(Gly) ligase (AMP-forming) (EC 6.1.1.14), encoded by SSPA3273 or SSPA3274 or MetaCyc_GH9O_4527_MONOMER or MetaCyc_GH9O_4528_MONOMER.
- ATP + L-aspartate(1-) + tRNA(Asp) ⇌ diphosphate(3-) + AMP + L-aspartyl-tRNA(Asn) in the intracellular. L-Aspartate:tRNA(Asp) ligase (AMP-forming) (EC 6.1.1.12, 6.1.1.23), encoded by SSPA0902 or MetaCyc_GH9O_1261_MONOMER.
- H(+) + diphosphate(3-) + AMP + L-seryl-tRNA(Ser) ⇌ ATP + L-serine + tRNA(Ser) in the intracellular. L-Serine:tRNA(Ser) ligase (AMP-forming) (EC 6.1.1.11), encoded by SSPA1707 or MetaCyc_GH9O_2555_MONOMER.
- H(+) + diphosphate(3-) + AMP + Met-tRNA(Met) ⇌ ATP + L-methionine zwitterion + tRNA(Met) in the intracellular. L-Methionine:tRNAMet ligase (AMP-forming) (EC 6.1.1.10), encoded by SSPA0656 or MetaCyc_GH9O_864_MONOMER.
- H(+) + diphosphate(3-) + AMP + L-valyl-tRNA(Val) ⇌ L-valine zwitterion + ATP + tRNA(Val) in the intracellular. L-Valine:tRNAVal ligase (AMP-forming) (EC 6.1.1.9), encoded by SSPA3973 or MetaCyc_GH9O_5622_MONOMER.
- H(+) + diphosphate(3-) + AMP + Ala-tRNA(Ala) ⇌ ATP + L-alanine zwitterion + tRNA(Ala) in the intracellular. L-Alanine:tRNA(Ala) ligase (AMP-forming) (EC 6.1.1.7), encoded by SSPA2499 or MetaCyc_GH9O_3505_MONOMER.
- H(+) + ATP + L-lysinium(1+) + MNXM95609 ⇌ diphosphate(3-) + AMP + L-lysyl-tRNA(Lys) in the intracellular. L-Lysine:tRNALys ligase (AMP-forming) (EC 6.1.1.6), encoded by SSPA2709 or SSPA3865 or MetaCyc_GH9O_3777_MONOMER or MetaCyc_GH9O_5464_MONOMER.
- H(+) + diphosphate(3-) + AMP + Leu-tRNA(Leu) ⇌ L-leucine zwitterion + ATP + tRNA(Leu) in the intracellular. L-Leucine:tRNA(Leu) ligase (AMP-forming) (EC 6.1.1.4), encoded by SSPA1938 or MetaCyc_GH9O_2895_MONOMER.
- H(+) + diphosphate(3-) + AMP + L-threonyl-tRNA(Thr) ⇌ L-threonine zwitterion + ATP + tRNA(Thr) in the intracellular. L-Threonine:tRNA(Thr) ligase (AMP-forming) (EC 6.1.1.3), encoded by SSPA1402 or MetaCyc_GH9O_2002_MONOMER.
- H(+) + diphosphate(3-) + AMP + L-tryptophyl-tRNA(Trp) ⇌ ATP + tRNA(Trp) + L-tryptophan zwitterion in the intracellular. L-Tryptophan -tRNA(Trp) ligase (AMP-forming) (EC 6.1.1.2), encoded by SSPA3122 or SSPA4018 or MetaCyc_GH9O_4321_MONOMER or MetaCyc_GH9O_5660_MONOMER.
- H(+) + diphosphate(3-) + AMP + L-tyrosyl-tRNA(Tyr) ⇌ ATP + L-tyrosine zwitterion + tRNA(Tyr) in the intracellular. L-Tyrosine:tRNA(Tyr) ligase (AMP-forming) (EC 6.1.1.1), encoded by SSPA1304 or MetaCyc_GH9O_1869_MONOMER.
- H(+) + diphosphate(3-) + AMP + L-prolyl-tRNA(Pro) ⇌ L-proline + ATP + tRNA(Pro) in the intracellular. L-proline:tRNA(Pro) ligase (AMP-forming) (EC 6.1.1.15), encoded by SSPA0241 or MetaCyc_GH9O_307_MONOMER.
- (6S)-5,6,7,8-tetrahydrofolate + N-formylmethionyl-tRNA(fMet) ⇌ 10-formyltetrahydrofolate(2-) + Met-tRNA(Met) in the intracellular. 10-Formyltetrahydrofolate:L-methionyl-tRNA N-formyltransferase (EC 2.1.2.9), encoded by SSPA3053.

Subsystem: Aminoacyl-tRNA biosynthesis